Lysine biosynthesis in Rickettsia conorii (strain ATCC VR-613 / Malish 7)
Subsystem of Path2Models BMID000000140624, a genome-scale metabolic model of Rickettsia conorii (strain ATCC VR-613 / Malish 7). It holds 11 reactions and 10 genes.
The model assigns no subsystems; reactions are grouped by the KEGG pathway of their KEGG reaction, so a group may be only a fragment of its pathway. Arrows are two-way because the pipeline did not curate directions.

- ATP + L-aspartate(1-) <-> 4-phosphonato-L-aspartic acid(2-) + ADP in the intracellular. ATP:L-aspartate 4-phosphotransferase (EC 2.7.2.4), encoded by RC_RS05775 [RC1164].
- H(+) + 4-phosphonato-L-aspartic acid(2-) + NADPH <-> L-aspartate 4-semialdehyde + NADP(+) + phosphate in the intracellular. L-Aspartate-4-semialdehyde:NADP+ oxidoreductase (phosphorylating) (EC 1.2.1.11), encoded by asd [RC0430].
- pyruvate + L-aspartate 4-semialdehyde <-> H(+) + H2O + (4S)-4-hydroxy-2,3,4,5-tetrahydro-(2S)-dipicolinate in the intracellular. L-aspartate-4-semialdehyde hydro-lyase [adding pyruvate and cyclizing; (2S,4S)-4-hydroxy-2,3,4,5-tetrahydrodipicolinate-forming] (EC 4.3.3.-, 4.3.3.7), encoded by dapA [RC0595].
- H(+) + NADPH + (S)-2,3-dihydrodipicolinate <-> (S)-2,3,4,5-tetrahydrodipicolinate(2-) + NADP(+) in the intracellular. 2,3,4,5-Tetrahydrodipicolinate:NADP+ oxidoreductase (EC 1.3.1.26), encoded by dapB [RC0190].
- H(+) + NADH(2-) + (S)-2,3-dihydrodipicolinate <-> (S)-2,3,4,5-tetrahydrodipicolinate(2-) + NAD(+) in the intracellular. 2,3,4,5-Tetrahydrodipicolinate:NAD+ oxidoreductase (EC 1.3.1.26), encoded by dapB [RC0190].
- H2O + (S)-2,3,4,5-tetrahydrodipicolinate(2-) + succinyl-CoA(5-) <-> CoA + L-2-succinylamino-6-oxoheptanedioate(3-) in the intracellular. Succinyl-CoA:2,3,4,5-tetrahydropyridine-2,6-dicarboxylate N-succinyltransferase (EC 2.3.1.117), encoded by dapD [RC0243].
- H(+) + UDP-N-acetylmuramoyl-L-alanyl-D-glutamyl-6-carboxy-L-lysyl-D-alanyl-D-alanine + ADP + phosphate <-> UDP-N-acetylmuramoyl-L-alanyl-D-gamma-glutamyl-meso-2,6-diaminoheptanedioate(4-) + ATP + D-alanyl-D-alanine in the intracellular. UDP-N-acetylmuramoyl-L-alanyl-D-glutamyl-meso-2,6-diaminoheptanedioate:D-alanyl-D-alanine ligase(ADP-forming) (EC 6.3.2.10, 6.3.2.15), encoded by RC_RS04540 [RC0911].
- H(+) + UDP-N-acetylmuramoyl-L-alanyl-D-gamma-glutamyl-meso-2,6-diaminoheptanedioate(4-) + ADP + phosphate <-> ATP + meso-2,6-diaminopimelic acid dizwitterion + UDP-N-acetylmuramoyl-L-alanyl-D-glutamate(4-) in the intracellular. UDP-N-acetylmuramoyl-L-alanyl-D-glutamate:(L)-meso-2,6-diaminoheptanedioate gamma-ligase (ADP-forming) (EC 6.3.2.13), encoded by RC_RS04545 [RC0912].
- (2S,6S)-2,6-diaminopimelic acid dizwitterion <-> meso-2,6-diaminopimelic acid dizwitterion in the intracellular. LL-2,6-Diaminoheptanedioate 2-epimerase (EC 5.1.1.7), encoded by dapF [RC0579].
- succinate(2-) + (2S,6S)-2,6-diaminopimelic acid dizwitterion <-> N-(3-carboxylatopropionyl)-LL-2,6-diaminopimelate(2-) + H2O in the intracellular. N-Succinyl-LL-2,6-diaminoheptanedioate amidohydrolase (EC 3.5.1.18), encoded by dapE [RC1347].
- H2O + but-1-ene-1,2,4-tricarboxylate <-> (2R)-homocitrate in the intracellular. 2-Hydroxybutane-1,2,4-tricarboxylate hydro-lyase (EC 4.2.1.114, 4.2.1.36, 4.2.1.79), encoded by acnA [RC1233].